Taurine and hypotaurine metabolism in Lactiplantibacillus plantarum
Subsystem of Lactobacillus plantarum strain PC520 (Tjmoutinho/Lactobacillus), a genome-scale metabolic model of Lactiplantibacillus plantarum. It holds 3 reactions and 6 genes.
The model file names no subsystems; reactions are grouped by the subsystem or pathway that their identifiers have in BiGG, VMH, KEGG or MetaCyc, so a group may be only a fragment of its pathway.

reaction | equation | compartment | EC | gene rule | PMID
rxn00225_c: ATP:acetate phosphotransferase | ATP + Acetate <-> ADP + Acetylphosphate | cytosol | 2.7.2.1, 2.7.2.15 | 1590_._601_._peg_._2450 or 1590_._601_._peg_._534 or 1590_._601_._peg_._620 | -
rxn00173_c: acetyl-CoA:phosphate acetyltransferase | Phosphate + Acetyl-CoA <-> CoA + Acetylphosphate | cytosol | 2.3.1.8 | 1590_._601_._peg_._1076 | -
rxn14301_c: L-arginine:taurine amidinotransferase | L-Arginine + Taurine <-> Ornithine + Taurocyamine | cytosol | 2.1.4.1 | 1590_._601_._peg_._204 or 1590_._601_._peg_._2760 | -

Genes: 1590_._601_._peg_._2450, 1590_._601_._peg_._534, 1590_._601_._peg_._620, 1590_._601_._peg_._204, 1590_._601_._peg_._2760, 1590_._601_._peg_._1076